One subsystem of 2015_08_06_model (marichards/methanococcus), a genome-scale metabolic model of an organism or community that the file does not name: 9 reactions and 6 genes.

- ATP + Inosine <-> ADP + IMP in the cytosol. ATP:inosine 5'-phosphotransferase (EC 2.7.1.73), encoded by mmp0418.
- H2O + NAD + IMP <-> H + NADH + XMP in the cytosol. IMP:NAD+ oxidoreductase (EC 1.1.1.205), encoded by mmp0133.
- H2O + ATP + L-Glutamine + XMP -> H + PPi + L-Glutamate + AMP + GMP in the cytosol. Xanthosine-5'-phosphate:L-glutamine amido-ligase (AMP-forming) (EC 6.3.5.2), encoded by mmp0894 and mmp1445.
- ATP + Guanosine <-> ADP + GMP in the cytosol. ATP:inosine 5'-phosphotransferase (EC 2.7.1.73), encoded by mmp0418.
- dATP + GMP -> dADP + GDP in the cytosol. guanylate kinase (GMP:dATP) (EC 2.7.4.8), no gene assigned.
- ATP + dUDP <-> ADP + dUTP in the cytosol. ATP:nucleoside-diphosphate phosphatransferase (EC 2.7.4.6), encoded by mmp0283.
- H + AMP + Triphosphate -> ADP + PPi in the cytosol. adenylate kinase (Inorganic triphosphate) (EC 2.7.4.3), no gene assigned.
- ATP + Adenosine -> ADP + AMP in the cytosol. ATP:adenosine 5'-phosphotransferase (EC 2.7.1.20, 2.7.1.74), encoded by mmp0418.
- ATP + AMP -> 2 ADP in the cytosol. ATP:AMP phosphotransferase (EC 2.7.4.3), encoded by mmp1031.

Genes: mmp0418, mmp0283, mmp0133, mmp0894, mmp1445, mmp1031

Subsystem: Purine Conversions